One subsystem of S1SBMLmodel (Ilchaffurin/Cobrapy_analysis_internship), a genome-scale metabolic model of Homo sapiens: 10 reactions and 17 genes.

- NAD + Pyruvate + CoA => NADH + CO2 + Acetyl-CoA in the mitochondrion. PDHm Pyruvate + CoA + NAD+ --> Acetyl-CoA + CO2 + NADH + H+ (EC 1.2.4.1, 2.3.1.12, 1.8.1.4), encoded by PDHA1 and PDHB and DLAT and DLD.
- H2O + Acetyl-CoA + Oxaloacetate => H + CoA + Citrate in the mitochondrion. CSm Acetyl-CoA + H2O + Oxaloacetate --> Citrate + CoA (EC 2.3.3.1), encoded by CS.
- Citrate <=> Isocitrate in the mitochondrion. ACONTm Citrate -> Isocitrate (EC 4.2.1.3), encoded by ACO2.
- NAD + Isocitrate => NADH + 2-Oxoglutarate + CO2 in the mitochondrion. ICDHxm Isocitrate + NAD(+) = 2-oxoglutarate + CO(2) + NADH (EC 1.1.1.41), encoded by IDH3A and IDH3B and IDH3G.
- NADP + Isocitrate <=> NADPH + 2-Oxoglutarate + CO2 in the mitochondrion. ICDHyrm Isocitrate + NADP(+) -> 2-oxoglutarate + CO(2) + NADPH (EC 1.1.1.42), encoded by IDH2.
- NAD + 2-Oxoglutarate + CoA => NADH + CO2 + Succinyl-CoA in the mitochondrion. AKGDm 2-Oxoglutarate + CoA + NAD+ --> Succinyl-CoA + CO2 + NADH + H+ (EC 1.2.4.2, 1.8.1.4, 2.3.1.61), encoded by OGDH and DLST and DLD.
- CoA + GTP + Succinate <=> Orthophosphate + GDP + Succinyl-CoA in the mitochondrion. SUCOAS1m GTP + Succinate + CoA --> GDP + Orthophosphate + Succinyl-CoA (EC 6.2.1.4), encoded by SUCLG1 and SUCLG2.
- ATP + CoA + Succinate <=> ADP + Orthophosphate + Succinyl-CoA in the mitochondrion. SUCOASm ATP + Succinate + CoA --> ADP + Orthophosphate + Succinyl-CoA (EC 6.2.1.5), encoded by SUCLA2.
- H2O + Fumarate <=> (S)-Malate in the mitochondrion. FUMm Fumarate + H2O --> (S)-Malate (EC 4.2.1.2), encoded by FH.
- NAD + (S)-Malate <=> H + NADH + Oxaloacetate in the mitochondrion. MDHm (S)-Malate + NAD+ --> Oxaloacetate + NADH + H+ (EC 1.1.1.37), encoded by MDH2.

Genes: PDHA1, PDHB, DLAT, DLD, CS, ACO2, IDH3A, IDH3B, IDH3G, IDH2, OGDH, DLST, SUCLG1, SUCLG2, SUCLA2, FH, MDH2

Subsystem: TCA cycle